# Metabolic pathways - Roseibium aggregatum (part 7 of 9)
KEGG pathway ragg01100
Organism: Roseibium aggregatum (Prokaryotes > Bacteria > Alphaproteobacteria > Roseibium)
Genes are placed on KEGG's reference pathway by orthology. The organism may not use every step.

Further reactions:
Pyruvate <=> D-Alanine. D-Amino acid + Pyruvate <=> 2-Oxo acid + D-Alanine (R01344, EC 2.6.1.21). Catalysed by D-alanine transaminase: QUB73_15210.
Pyruvate <=> Mercaptopyruvate. Mercaptopyruvate + Thioredoxin <=> Hydrogen sulfide + Pyruvate + Thioredoxin disulfide (R03105, EC 2.8.1.2). Catalysed by thiosulfate/3-mercaptopyruvate sulfurtransferase: QUB73_03635, sseA (QUB73_16325).
3-Sulfinylpyruvate <=> 3-Sulfino-L-alanine. 3-Sulfino-L-alanine + 2-Oxoglutarate <=> 3-Sulfinylpyruvate + L-Glutamate (R02619, EC 2.6.1.1). Catalysed by aspartate aminotransferase: QUB73_02855, QUB73_08900.
L-Cysteine + [Enzyme]-cysteine <=> [Enzyme]-S-sulfanylcysteine. [Enzyme]-cysteine + L-Cysteine <=> [Enzyme]-S-sulfanylcysteine + L-Alanine (R07460, EC 2.8.1.7). Catalysed by cysteine desulfurase: QUB73_16045.
Taurine <=> Sulfoacetaldehyde. Taurine + H2O + 2 Ferricytochrome c <=> Sulfoacetaldehyde + Ammonia + 2 Ferrocytochrome c + 2 H+ (R01685, EC 1.4.2.-). Catalysed by taurine dehydrogenase large subunit: QUB73_22420.
Mercaptopyruvate <=> L-Cysteine. L-Cysteine + 2-Oxoglutarate <=> Mercaptopyruvate + Glutamate (R00896, EC 2.6.1.1). Catalysed by aspartate aminotransferase: QUB73_02855, QUB73_08900.
Methylglyoxal <=> Hydroxyacetone. Methylglyoxal + NADH + H+ <=> Hydroxyacetone + NAD+ (R10718, EC 1.1.1.-). Catalysed by methylglyoxal reductase: QUB73_05100.
Phosphoenolpyruvate <=> Pyruvate. Nucleoside triphosphate + Pyruvate <=> NDP + Phosphoenolpyruvate (R02320, EC 2.7.1.40). Catalysed by pyruvate kinase: pyk.
Oxaloacetate <=> L-Aspartate. L-Aspartate + H2O + Oxygen <=> Oxaloacetate + Ammonia + Hydrogen peroxide (R00357, EC 1.4.3.16). Catalysed by L-aspartate oxidase: QUB73_22935.
Glycine + Glyoxylate <=> D-erythro-3-Hydroxyaspartate. D-erythro-3-Hydroxyaspartate <=> Glycine + Glyoxylate (R09718, EC 4.1.3.41). Catalysed by 3-hydroxy-D-aspartate aldolase: QUB73_23955.
D-erythro-3-Hydroxyaspartate <=> Iminoaspartate. D-erythro-3-Hydroxyaspartate <=> Iminoaspartate + H2O (R13464, EC 4.2.1.184). Catalysed by (3S)-3-hydroxy-D-aspartate dehydratase: QUB73_23960.
Glycine <=> N,N-Dimethylglycine. 2 S-Adenosyl-L-methionine + Glycine <=> 2 S-Adenosyl-L-homocysteine + N,N-Dimethylglycine (R10060, EC 2.1.1.156). Catalysed by glycine/sarcosine/dimethylglycine N-methyltransferase: QUB73_09070.
Glyoxylate <=> Glycolate. Glycolate + NAD+ <=> Glyoxylate + NADH + H+ (R00717, EC 1.1.1.26). Catalysed by glyoxylate reductase: QUB73_01740.
2-Oxoglutarate <=> Succinyl-CoA. 2-Oxoglutarate + CoA + NAD+ <=> Succinyl-CoA + CO2 + NADH + H+ (R08549, EC 1.2.1.105). Catalysed by 2-oxoglutarate dehydrogenase E1 component: QUB73_25965; dihydrolipoyl dehydrogenase: lpdA; 2-oxoglutarate dehydrogenase E2 component (dihydrolipoamide succinyltransferase): odhB.
D-Glutamate <=> D-Glutamine. D-Glutamine + H2O <=> D-Glutamate + Ammonia (R01579, EC 3.5.1.2). Catalysed by glutaminase: QUB73_26085; phosphoribosylformylglycinamidine synthase subunit PurQ / glutaminase: purQ.
(3S)-Citramalyl-CoA <=> (S)-2-Methylmalate. Succinyl-CoA + (S)-2-Methylmalate <=> Succinate + (3S)-Citramalyl-CoA (R03154, EC 2.8.3.22). Catalysed by itaconate CoA-transferase: QUB73_10990.
Succinate semialdehyde <=> 2,4-Dihydroxyhept-2-enedioate. Succinate semialdehyde + Pyruvate <=> 2,4-Dihydroxyhept-2-enedioate (R01647, EC 4.1.2.52). Catalysed by 4-hydroxy-2-oxoheptanedioate aldolase: QUB73_05010, hpaI (QUB73_07635), QUB73_11720.
4-Hydroxybutanoic acid <=> Succinate semialdehyde. 4-Hydroxybutanoic acid + NAD+ <=> Succinate semialdehyde + NADH + H+ (R01644, EC 1.1.1.61). Catalysed by 4-hydroxybutyrate dehydrogenase: QUB73_25155, QUB73_29575.
2-Methylpropanoyl-CoA <=> 2-Methylprop-2-enoyl-CoA. 2-Methylpropanoyl-CoA + Acceptor <=> 2-Methylprop-2-enoyl-CoA + Reduced acceptor (R02661, EC 1.3.8.7). Catalysed by acyl-CoA dehydrogenase: QUB73_00325, QUB73_09340, QUB73_10995, QUB73_19350, QUB73_21405.
2-Methylprop-2-enoyl-CoA <=> (S)-3-Hydroxyisobutyryl-CoA. 2-Methylprop-2-enoyl-CoA + H2O <=> (S)-3-Hydroxyisobutyryl-CoA (R04224, EC 4.2.1.17). Catalysed by enoyl-CoA hydratase: QUB73_26615; 3-hydroxyacyl-CoA dehydrogenase / enoyl-CoA hydratase / 3-hydroxybutyryl-CoA epimerase: QUB73_22145.
(S)-3-Hydroxyisobutyrate <=> (S)-Methylmalonate semialdehyde. (S)-3-Hydroxyisobutyrate + NAD+ <=> (S)-Methylmalonate semialdehyde + NADH + H+ (R05066, EC 1.1.1.31). Catalysed by 3-hydroxyisobutyrate dehydrogenase: QUB73_11590, mmsB (QUB73_18830), QUB73_21825.
(S)-Methylmalonate semialdehyde <=> Propanoyl-CoA. (S)-Methylmalonate semialdehyde + CoA + NAD+ <=> Propanoyl-CoA + CO2 + NADH + H+ (R00935, EC 1.2.1.27). Catalysed by malonate-semialdehyde dehydrogenase (acetylating) / methylmalonate-semialdehyde dehydrogenase: QUB73_17365.
(S)-Methylmalonate semialdehyde <=> Methylmalonate. (S)-Methylmalonate semialdehyde + NAD+ + H2O <=> Methylmalonate + NADH + H+ (R03869, EC 1.2.1.3). Catalysed by aldehyde dehydrogenase (NAD+): QUB73_11595, QUB73_19415.
(S)-Methylmalonate semialdehyde <=> L-3-Aminoisobutanoate. L-Alanine + (S)-Methylmalonate semialdehyde <=> Pyruvate + L-3-Aminoisobutanoate (R04187, EC 2.6.1.18). Catalysed by beta-alanine--pyruvate transaminase: QUB73_00935, QUB73_15260, QUB73_19475.
Phenylpyruvate <=> 2-Hydroxyphenylacetate. Phenylpyruvate + Oxygen <=> 2-Hydroxyphenylacetate + CO2 (R01372, EC 1.13.11.27). Catalysed by 4-hydroxyphenylpyruvate dioxygenase: hppD.
D-Phenylalanine <=> Phenylpyruvate. D-Phenylalanine + 2-Oxoglutarate <=> Phenylpyruvate + D-Glutamate (R01582, EC 2.6.1.21). Catalysed by D-alanine transaminase: QUB73_15210.
2-Phenylacetamide <=> Phenylacetic acid. 2-Phenylacetamide + H2O <=> Phenylacetic acid + Ammonia (R02540, EC 3.5.1.4). Catalysed by amidase: QUB73_30650.
3-Fumarylpyruvate <=> Fumarate + Pyruvate. 3-Fumarylpyruvate + H2O <=> Fumarate + Pyruvate (R01085, EC 3.7.1.20). Catalysed by fumarylpyruvate hydrolase: QUB73_08275.
L-Phenylalanine <=> N-Acetyl-L-phenylalanine. Acetyl-CoA + L-Phenylalanine <=> CoA + N-Acetyl-L-phenylalanine (R00693, EC 2.3.1.53). Catalysed by L-phenylalanine/L-methionine N-acetyltransferase: QUB73_19900.
L-Phenylalanine <=> 2-Phenylacetamide. L-Phenylalanine + Oxygen <=> 2-Phenylacetamide + CO2 (R00698, EC 1.11.1.21). Catalysed by catalase-peroxidase: katG (QUB73_20710).
L-Phenylalanine <=> Phenethylamine. L-Phenylalanine <=> Phenethylamine + CO2 (R00699, EC 4.1.1.28). Catalysed by aromatic-L-amino-acid/L-tryptophan decarboxylase: QUB73_07650, QUB73_26225.
L-Tyrosine + 3,4-Dihydroxy-L-phenylalanine <=> Dopaquinone. 3,4-Dihydroxy-L-phenylalanine + L-Tyrosine + Oxygen <=> Dopaquinone + 3,4-Dihydroxy-L-phenylalanine + H2O (R02078, EC 1.14.18.1). Catalysed by tyrosinase: QUB73_14050.
4-Hydroxyphenylacetate <=> 3,4-Dihydroxyphenylacetate. 4-Hydroxyphenylacetate + Oxygen + NADH + H+ <=> 3,4-Dihydroxyphenylacetate + NAD+ + H2O (R02698, EC 1.14.14.9). Catalysed by 4-hydroxyphenylacetate 3-monooxygenase: QUB73_17260.
Mandelonitrile <=> Prunasin. Prunasin + H2O <=> Mandelonitrile + D-Glucose (R02558, EC 3.2.1.21). Catalysed by beta-glucosidase: QUB73_09935.
Prunasin <=> Amygdalin. Prunasin + D-Glucose <=> Amygdalin + H2O (R02985, EC 3.2.1.21). Catalysed by beta-glucosidase: QUB73_09935.
Quercetin <=> Isoquercitrin. Isoquercitrin + H2O <=> Quercetin + beta-D-Glucose (R13065, EC 3.2.1.21). Catalysed by beta-glucosidase: QUB73_09935.
Ferulate <=> Feruloyl-CoA. Ferulate + CoA + ATP <=> Feruloyl-CoA + Products of ATP breakdown (R05744, EC 6.2.1.34). Catalysed by trans-feruloyl-CoA synthase: QUB73_07320.
4-Coumaryl alcohol <=> p-Hydroxyphenyl lignin (R04007, EC 1.11.1.21). Catalysed by catalase-peroxidase: katG.
Coniferyl alcohol <=> Guaiacyl lignin (R02596, EC 1.11.1.21). Catalysed by catalase-peroxidase: katG.
Sinapyl alcohol <=> Syringyl lignin (R03919, EC 1.11.1.21). Catalysed by catalase-peroxidase: katG.
Itaconate <=> Itaconyl-CoA. ATP + Itaconate + CoA <=> ADP + Orthophosphate + Itaconyl-CoA (R02404, EC 6.2.1.5). Catalysed by succinyl-CoA synthetase alpha subunit: sucD; succinyl-CoA synthetase beta subunit: sucC.
Itaconate <=> Itaconyl-CoA. Succinyl-CoA + Itaconate <=> Succinate + Itaconyl-CoA (R02407, EC 2.8.3.-). Catalysed by itaconate CoA-transferase: QUB73_10990.
Glycerone phosphate <=> Methylglyoxal. Glycerone phosphate <=> Methylglyoxal + Orthophosphate (R01016, EC 4.2.3.3). Catalysed by methylglyoxal synthase: QUB73_24905.
2-Deoxy-5-keto-D-gluconic acid 6-phosphate <=> 2-Deoxy-5-keto-D-gluconic acid. 2-Deoxy-5-keto-D-gluconic acid + ATP <=> 2-Deoxy-5-keto-D-gluconic acid 6-phosphate + ADP (R05661, EC 2.7.1.92). Catalysed by 5-dehydro-2-deoxygluconokinase: iolC (QUB73_06385).
D-Ribulose 5-phosphate <=> D-Ribulose. ATP + D-Ribulose <=> ADP + D-Ribulose 5-phosphate (R01526, EC 2.7.1.47). Catalysed by D-ribulokinase: QUB73_04670.
D-Ribulose <=> Ribitol. Ribitol + NAD+ <=> D-Ribulose + NADH + H+ (R01895, EC 1.1.1.56). Catalysed by ribitol 2-dehydrogenase: QUB73_04675.
GTP <=> GMP. GTP + H2O <=> GMP + Diphosphate (R00426, EC 3.6.1.9). Catalysed by nucleoside triphosphate diphosphatase: mazG.
GTP <=> Guanosine 3'-diphosphate 5'-triphosphate. ATP + GTP <=> AMP + Guanosine 3'-diphosphate 5'-triphosphate (R00429, EC 2.7.6.5). Catalysed by GTP diphosphokinase / guanosine-3',5'-bis(diphosphate) 3'-diphosphatase: QUB73_18895.
Guanosine 3'-diphosphate 5'-triphosphate <=> Guanosine 3',5'-bis(diphosphate). Guanosine 3'-diphosphate 5'-triphosphate + H2O <=> Guanosine 3',5'-bis(diphosphate) + Orthophosphate (R03409, EC 3.6.1.11, 3.6.1.40). Catalysed by exopolyphosphatase / guanosine-5'-triphosphate,3'-diphosphate pyrophosphatase: QUB73_15665, QUB73_17735.
Guanosine 3',5'-bis(diphosphate) <=> GDP. Guanosine 3',5'-bis(diphosphate) + H2O <=> GDP + Diphosphate (R00336, EC 3.1.7.2). Catalysed by GTP diphosphokinase / guanosine-3',5'-bis(diphosphate) 3'-diphosphatase: QUB73_18895.
GDP <=> GTP. GTP + Pyruvate <=> GDP + Phosphoenolpyruvate (R00430, EC 2.7.1.40). Catalysed by pyruvate kinase: pyk.
GTP <=> 3',5'-Cyclic GMP. GTP <=> 3',5'-Cyclic GMP + Diphosphate (R00434, EC 4.6.1.1). Catalysed by adenylate cyclase: QUB73_00825, QUB73_01050, QUB73_04365, QUB73_11620, QUB73_12015, QUB73_12020, QUB73_13875, QUB73_14045, QUB73_16630, QUB73_19840, QUB73_27710.
Guanine <=> GMP. GMP + Diphosphate <=> Guanine + 5-Phospho-alpha-D-ribose 1-diphosphate (R01229, EC 2.4.2.22, 2.4.2.8). Catalysed by hypoxanthine phosphoribosyltransferase: hpt (QUB73_02135); xanthine phosphoribosyltransferase: gpt (QUB73_12645).
Xanthine <=> Xanthosine 5'-phosphate. Xanthosine 5'-phosphate + Diphosphate <=> Xanthine + 5-Phospho-alpha-D-ribose 1-diphosphate (R02142, EC 2.4.2.22, 2.4.2.8). Catalysed by hypoxanthine phosphoribosyltransferase: hpt; xanthine phosphoribosyltransferase: gpt.
Xanthosine 5'-phosphate <=> Xanthosine. Xanthosine 5'-phosphate + H2O <=> Xanthosine + Orthophosphate (R02719, EC 3.1.3.5). Catalysed by 5'-nucleotidase: QUB73_17835; 5'/3'-nucleotidase: surE; 5'-nucleotidase / UDP-sugar diphosphatase: QUB73_20990.
Xanthosine <=> Xanthine. Xanthosine + Orthophosphate <=> Xanthine + alpha-D-Ribose 1-phosphate (R02297, EC 2.4.2.1). Catalysed by purine-nucleoside phosphorylase: QUB73_24860.
dGTP <=> dGMP. dGTP + H2O <=> dGMP + Diphosphate (R01855, EC 3.6.1.-). Catalysed by XTP/dITP diphosphohydrolase: rdgB (QUB73_01495).
dGTP <=> Deoxyguanosine. dGTP + H2O <=> Deoxyguanosine + Triphosphate (R01856, EC 3.1.5.1). Catalysed by dGTPase: QUB73_15970.
Deoxyguanosine <=> dGMP. dGMP + H2O <=> Deoxyguanosine + Orthophosphate (R01968, EC 3.1.3.5, 3.1.3.89). Catalysed by 5'-nucleotidase: QUB73_17835; 5'/3'-nucleotidase: surE; 5'-nucleotidase: QUB73_22865; 5'-nucleotidase / UDP-sugar diphosphatase: QUB73_20990.
Deoxyguanosine <=> Guanine. Deoxyguanosine + Orthophosphate <=> Guanine + 2-Deoxy-D-ribose 1-phosphate (R01969, EC 2.4.2.1). Catalysed by purine-nucleoside phosphorylase: QUB73_24860.
Dihydrofolate <=> Folate. Dihydrofolate + NAD+ <=> Folate + NADH + H+ (R02235, EC 1.5.1.3). Catalysed by dihydrofolate reductase: QUB73_09950.
Folate <=> Tetrahydrofolate. Tetrahydrofolate + 2 NAD+ <=> Folate + 2 NADH + 2 H+ (R00937, EC 1.5.1.3). Catalysed by dihydrofolate reductase: QUB73_09950.
Tetrahydrofolate <=> 10-Formyltetrahydrofolate. 10-Formyltetrahydrofolate + H2O <=> Formate + Tetrahydrofolate (R00944, EC 3.5.1.10). Catalysed by formyltetrahydrofolate deformylase: purU (QUB73_01025).
Folinic acid <=> 5,10-Methenyltetrahydrofolate. ATP + Folinic acid + H+ <=> ADP + Orthophosphate + 5,10-Methenyltetrahydrofolate (R02301, EC 6.3.3.2). Catalysed by 5-formyltetrahydrofolate cyclo-ligase: QUB73_05795, QUB73_20045.
Tetrahydrofolate <=> 10-Formyltetrahydrofolate. L-Methionyl-tRNA + 10-Formyltetrahydrofolate <=> Tetrahydrofolate + N-Formylmethionyl-tRNA (R03940, EC 2.1.2.9). Catalysed by methionyl-tRNA formyltransferase: fmt (QUB73_24675).
Tetrahydrofolate <=> 5,10-Methenyltetrahydrofolate. 5'-Phosphoribosylglycinamide + 5,10-Methenyltetrahydrofolate + H2O <=> 5'-Phosphoribosyl-N-formylglycinamide + Tetrahydrofolate (R04326, EC 2.1.2.2). Catalysed by phosphoribosylglycinamide formyltransferase 1: purN.
Folate <=> Tetrahydrofolate. Tetrahydrofolate + 2 NADP+ <=> Folate + 2 NADPH + 2 H+ (R00940, EC 1.5.1.3). Catalysed by dihydrofolate reductase: QUB73_09950.
Dihydrofolate <=> Folate. Dihydrofolate + NADP+ <=> Folate + NADPH + H+ (R02236, EC 1.5.1.3). Catalysed by dihydrofolate reductase: QUB73_09950.
L-Methionine <=> Methanethiol. O-Acetyl-L-homoserine + Methanethiol <=> L-Methionine + Acetate (R00651, EC 2.5.1.49). Catalysed by O-acetylhomoserine (thiol)-lyase: QUB73_18575.
Methanethiol <=> Hydrogen sulfide. Methanethiol + Oxygen + H2O <=> Hydrogen sulfide + Formaldehyde + Hydrogen peroxide (R01851, EC 1.8.3.4). Catalysed by methanethiol oxidase: QUB73_19210.
Thiosulfate <=> Sulfite. Thiosulfate + Cyanide ion <=> Sulfite + Thiocyanate (R01931, EC 2.8.1.1). Catalysed by thiosulfate/3-mercaptopyruvate sulfurtransferase: QUB73_03635, sseA.
AMP <=> Adenine. AMP + H2O <=> Adenine + D-Ribose 5-phosphate (R00182, EC 3.2.2.4). Catalysed by AMP nucleosidase: QUB73_23130.
Adenosine <=> Adenine. Adenosine + Orthophosphate <=> Adenine + alpha-D-Ribose 1-phosphate (R01561, EC 2.4.2.1). Catalysed by purine-nucleoside phosphorylase: QUB73_24860; purine-nucleoside/S-methyl-5'-thioadenosine phosphorylase / adenosine deaminase: pgeF.
AMP <=> Adenine. AMP + Diphosphate <=> Adenine + 5-Phospho-alpha-D-ribose 1-diphosphate (R00190, EC 2.4.2.7). Catalysed by adenine phosphoribosyltransferase: QUB73_08215.
ATP <=> AMP. ATP + H2O <=> AMP + Diphosphate (R00087, EC 3.6.1.9). Catalysed by nucleoside triphosphate diphosphatase: mazG.
ATP <=> 3',5'-Cyclic AMP. ATP <=> 3',5'-Cyclic AMP + Diphosphate (R00089, EC 4.6.1.1). Catalysed by adenylate cyclase: QUB73_00825, QUB73_01050, QUB73_04365, QUB73_11620, QUB73_12015, QUB73_12020, QUB73_13875, QUB73_14045, QUB73_16630, QUB73_19840, QUB73_27710.
3',5'-Cyclic AMP <=> AMP. 3',5'-Cyclic AMP + H2O <=> AMP (R00191, EC 3.1.4.53). Catalysed by 3',5'-cyclic-AMP phosphodiesterase: QUB73_07080, QUB73_16395, QUB73_17855.
dATP <=> dADP. dATP + Pyruvate <=> dADP + Phosphoenolpyruvate (R01138, EC 2.7.1.40). Catalysed by pyruvate kinase: pyk.
dADP <=> dAMP. ATP + dAMP <=> ADP + dADP (R01547, EC 2.7.4.3). Catalysed by adenylate kinase: QUB73_13530.
dAMP <=> Deoxyadenosine. dAMP + H2O <=> Deoxyadenosine + Orthophosphate (R02088, EC 3.1.3.5, 3.1.3.89). Catalysed by 5'-nucleotidase: QUB73_17835; 5'/3'-nucleotidase: surE; 5'-nucleotidase: QUB73_22865; 5'-nucleotidase / UDP-sugar diphosphatase: QUB73_20990.
Deoxyadenosine <=> Deoxyinosine. Deoxyadenosine + H2O <=> Deoxyinosine + Ammonia (R02556, EC 3.5.4.4). Catalysed by adenosine deaminase: QUB73_24840.
Deoxyadenosine <=> Adenine. Deoxyadenosine + Orthophosphate <=> Adenine + 2-Deoxy-D-ribose 1-phosphate (R02557, EC 2.4.2.1). Catalysed by purine-nucleoside phosphorylase: QUB73_24860.
L-Methionine <=> Methanethiol. L-Methionine + H2O <=> Methanethiol + Ammonia + 2-Oxobutanoate (R00654, EC 4.4.1.11). Catalysed by methionine-gamma-lyase: QUB73_19540.
Cob(I)yrinate a,c diamide <=> Adenosyl cobyrinate a,c diamide. Cob(I)yrinate a,c diamide + ATP <=> Adenosyl cobyrinate a,c diamide + Triphosphate (R05220, EC 2.5.1.17). Catalysed by cob(I)alamin adenosyltransferase: QUB73_02040; cob(I)alamin adenosyltransferase: cobO.
1-(5'-Phosphoribosyl)-5-amino-4-imidazolecarboxamide <=> 5-Amino-4-imidazolecarboxyamide. 1-(5'-Phosphoribosyl)-5-amino-4-imidazolecarboxamide + Diphosphate <=> 5-Amino-4-imidazolecarboxyamide + 5-Phospho-alpha-D-ribose 1-diphosphate (R04378, EC 2.4.2.7). Catalysed by adenine phosphoribosyltransferase: QUB73_08215.
Hypoxanthine <=> Adenine. Adenine + H2O <=> Hypoxanthine + Ammonia (R01244, EC 3.5.4.2). Catalysed by adenine deaminase: ade (QUB73_10440).
Hypoxanthine <=> Deoxyinosine. Deoxyinosine + Orthophosphate <=> Hypoxanthine + 2-Deoxy-D-ribose 1-phosphate (R02748, EC 2.4.2.1). Catalysed by purine-nucleoside phosphorylase: QUB73_24860.
IMP <=> Hypoxanthine. IMP + Diphosphate <=> Hypoxanthine + 5-Phospho-alpha-D-ribose 1-diphosphate (R01132, EC 2.4.2.8). Catalysed by hypoxanthine phosphoribosyltransferase: hpt.
Dimethylallyl diphosphate <=> tRNA containing 6-isopentenyladenosine. Dimethylallyl diphosphate + tRNA adenine <=> Diphosphate + tRNA containing 6-isopentenyladenosine (R01122, EC 2.5.1.75). Catalysed by tRNA dimethylallyltransferase: miaA (QUB73_09985).
3-Methyl-2-oxobutanoic acid <=> L-Valine. L-Valine + H2O + NAD+ <=> 3-Methyl-2-oxobutanoic acid + Ammonia + NADH + H+ (R01434, EC 1.4.1.9). Catalysed by leucine dehydrogenase: QUB73_05285.
(S)-3-Methyl-2-oxopentanoic acid <=> L-Isoleucine. L-Isoleucine + NAD+ + H2O <=> (S)-3-Methyl-2-oxopentanoic acid + Ammonia + NADH + H+ (R02196, EC 1.4.1.9). Catalysed by leucine dehydrogenase: QUB73_05285.
alpha-D-Glucose <=> D-Fructose (R00878, EC 5.3.1.5). Catalysed by xylose isomerase: xylA (QUB73_00495).
D-Fructose <=> D-Fructose 6-phosphate. ATP + D-Fructose <=> ADP + D-Fructose 6-phosphate (R00760, EC 2.7.1.4). Catalysed by fructokinase: QUB73_10415, QUB73_17415.
D-Fructose 1-phosphate <=> Glycerone phosphate. D-Fructose 1-phosphate <=> Glycerone phosphate + D-Glyceraldehyde (R02568, EC 4.1.2.13). Catalysed by fructose-bisphosphate aldolase, class II: fba.
D-Mannose <=> D-Mannose 6-phosphate. Protein N(pi)-phospho-L-histidine + D-Mannose <=> Protein histidine + D-Mannose 6-phosphate (R02630, EC 2.7.1.191). Catalysed by mannose PTS system EIIA component: QUB73_25810.
alpha-D-Glucose <=> beta-D-Glucose (R01602, EC 5.1.3.3). Catalysed by aldose 1-epimerase: QUB73_24595, QUB73_24805, QUB73_28355.
beta-D-Glucose <=> beta-D-Glucose 6-phosphate. ATP + beta-D-Glucose <=> ADP + beta-D-Glucose 6-phosphate (R01600, EC 2.7.1.2). Catalysed by glucokinase: QUB73_00740, QUB73_24910.
CTP <=> CMP. CTP + H2O <=> CMP + Diphosphate (R00515, EC 3.6.1.9, 3.6.1.-). Catalysed by nucleoside triphosphate diphosphatase: mazG; nucleoside triphosphate pyrophosphatase: QUB73_01765, QUB73_21000.
CMP <=> Cytidine. CMP + H2O <=> Cytidine + Orthophosphate (R00511, EC 3.1.3.5). Catalysed by 5'-nucleotidase: QUB73_17835; 5'/3'-nucleotidase: surE; 5'-nucleotidase / UDP-sugar diphosphatase: QUB73_20990.
Cytidine <=> Uridine. Cytidine + H2O <=> Uridine + Ammonia (R01878, EC 3.5.4.5). Catalysed by cytidine deaminase: cdd (QUB73_24865).
Uracil <=> Cytosine. Cytosine + H2O <=> Uracil + Ammonia (R00974, EC 3.5.4.1). Catalysed by cytosine/creatinine deaminase: QUB73_00550, QUB73_08330, QUB73_12990.
Uracil <=> Pseudouridine 5'-phosphate. Uracil + D-Ribose 5-phosphate <=> Pseudouridine 5'-phosphate + H2O (R01055, EC 4.2.1.70). Catalysed by pseudouridylate synthase: QUB73_11315.
CDP <=> CMP. ATP + CMP <=> ADP + CDP (R00512, EC 2.7.4.25). Catalysed by CMP/dCMP kinase: cmk (QUB73_25655).
dCTP <=> dUTP. dCTP + H2O <=> dUTP + Ammonia (R02325, EC 3.5.4.13). Catalysed by dCTP deaminase: QUB73_22240.
dUDP <=> dUMP. ATP + dUMP <=> ADP + dUDP (R02098, EC 2.7.4.9). Catalysed by dTMP kinase: tmk.
dUMP <=> dCMP. dCMP + H2O <=> dUMP + Ammonia (R01663, EC 3.5.4.12). Catalysed by dCMP deaminase: QUB73_30830.
(S)-5-Amino-3-oxohexanoic acid <=> L-3-Aminobutyryl-CoA. (S)-5-Amino-3-oxohexanoic acid + Acetyl-CoA <=> L-3-Aminobutyryl-CoA + Acetoacetate (R10564, EC 2.3.1.247). Catalysed by 3-keto-5-aminohexanoate cleavage enzyme: QUB73_07215.
D-Lysine <=> 6-Amino-2-oxohexanoate. D-Lysine + 2-Oxo acid <=> 6-Amino-2-oxohexanoate + D-Amino acid (R02851, EC 2.6.1.21). Catalysed by D-alanine transaminase: QUB73_15210.
L-Serine <=> Dehydroalanine. L-Serine <=> Dehydroalanine + H2O (R00590, EC 4.3.1.17). Catalysed by L-serine dehydratase: QUB73_24395.
L-Serine <=> 5,10-Methylenetetrahydromethanopterin. L-Serine + 5,6,7,8-Tetrahydromethanopterin <=> 5,10-Methylenetetrahydromethanopterin + Glycine + H2O (R09099, EC 2.1.2.1). Catalysed by glycine hydroxymethyltransferase: glyA, QUB73_21970.
N-Acetyl-D-glucosamine <=> N-Acetyl-alpha-D-glucosamine 1-phosphate. N-Acetyl-D-glucosamine + ATP <=> N-Acetyl-alpha-D-glucosamine 1-phosphate + ADP (R08968, EC 2.7.1.162, 2.7.1.-). Catalysed by N-acetylmuramate 1-kinase: tsaE.
Chitobiose <=> N-Acetyl-D-glucosamine. Chitobiose + H2O <=> 2 N-Acetyl-D-glucosamine (R00022, EC 3.2.1.52). Catalysed by beta-N-acetylhexosaminidase: nagZ (QUB73_15940); hexosaminidase: QUB73_16250.
Uroporphyrinogen I <=> Coproporphyrinogen I. Uroporphyrinogen I <=> Coproporphyrinogen I + 4 CO2 (R04972, EC 4.1.1.37). Catalysed by uroporphyrinogen decarboxylase: hemE.
Heme <=> Heme O. Heme + H2O + trans,trans-Farnesyl diphosphate <=> Heme O + Diphosphate (R07411, EC 2.5.1.141). Catalysed by heme o synthase: QUB73_23360.
Heme O <=> Heme A. Heme O + H2O + 2 Acceptor <=> Heme A + 2 Reduced acceptor (R07412, EC 1.17.99.9). Catalysed by heme a synthase: QUB73_18580.
L-Proline <=> Hydroxyproline. L-Proline + 2-Oxoglutarate + Oxygen <=> Hydroxyproline + Succinate + CO2 (R01252, EC 1.14.11.2). Catalysed by prolyl 4-hydroxylase: QUB73_23115.
Hydroxyproline <=> L-1-Pyrroline-3-hydroxy-5-carboxylate. Hydroxyproline + NAD+ <=> L-1-Pyrroline-3-hydroxy-5-carboxylate + NADH + H+ (R03291, EC 1.5.1.2). Catalysed by pyrroline-5-carboxylate reductase: QUB73_04845, proC.
Hydroxyproline <=> L-1-Pyrroline-3-hydroxy-5-carboxylate. Hydroxyproline + NADP+ <=> L-1-Pyrroline-3-hydroxy-5-carboxylate + NADPH + H+ (R03293, EC 1.5.1.2). Catalysed by pyrroline-5-carboxylate reductase: QUB73_04845, proC.
alpha-D-Ribose 1-phosphate <=> D-Ribose 5-phosphate (R01057, EC 5.4.2.2, 5.4.2.7). Catalysed by phosphopentomutase: QUB73_24845; phosphomannomutase / phosphoglucomutase: QUB73_24810.
UMP <=> UTP. UTP + H2O <=> UMP + Diphosphate (R00662, EC 3.6.1.9, 3.6.1.-). Catalysed by nucleoside triphosphate diphosphatase: mazG; nucleoside triphosphate pyrophosphatase: QUB73_01765, QUB73_21000.
UMP <=> Uridine. UMP + H2O <=> Uridine + Orthophosphate (R00963, EC 3.1.3.5). Catalysed by 5'-nucleotidase: QUB73_17835; 5'/3'-nucleotidase: surE; 5'-nucleotidase / UDP-sugar diphosphatase: QUB73_20990.
UMP <=> Uracil. UMP + Diphosphate <=> Uracil + 5-Phospho-alpha-D-ribose 1-diphosphate (R00966, EC 2.4.2.9). Catalysed by uracil phosphoribosyltransferase: upp (QUB73_24825).
Thiamin diphosphate <=> Thiamin monophosphate. Thiamin diphosphate + H2O <=> Thiamin monophosphate + Orthophosphate (R00615, EC 3.6.1.-). Catalysed by ribosome biogenesis GTPase / thiamine phosphate phosphatase: rsgA.
Thiamin diphosphate <=> Thiamin triphosphate. Thiamin diphosphate + ADP <=> Thiamin triphosphate + AMP (R11319, EC 2.7.4.3). Catalysed by adenylate kinase: QUB73_13530.
Inositol 1-phosphate <=> myo-Inositol. Inositol 1-phosphate + H2O <=> myo-Inositol + Orthophosphate (R01185, EC 3.1.3.25). Catalysed by myo-inositol-1(or 4)-monophosphatase: QUB73_04140, QUB73_05715, QUB73_18100, QUB73_23425.
myo-Inositol <=> 2,4,6/3,5-Pentahydroxycyclohexanone. myo-Inositol + NAD+ <=> 2,4,6/3,5-Pentahydroxycyclohexanone + NADH + H+ (R01183, EC 1.1.1.18). Catalysed by myo-inositol 2-dehydrogenase / D-chiro-inositol 1-dehydrogenase: iolG (QUB73_06410).
2,4,6/3,5-Pentahydroxycyclohexanone <=> 3D-3,5/4-Trihydroxycyclohexane-1,2-dione. 2,4,6/3,5-Pentahydroxycyclohexanone <=> 3D-3,5/4-Trihydroxycyclohexane-1,2-dione + H2O (R02782, EC 4.2.1.44). Catalysed by inosose dehydratase: iolE (QUB73_06375).
3D-3,5/4-Trihydroxycyclohexane-1,2-dione <=> 5-Deoxy-D-glucuronate. 3D-3,5/4-Trihydroxycyclohexane-1,2-dione + H2O <=> 5-Deoxy-D-glucuronate (R08603, EC 3.7.1.22). Catalysed by 3D-(3,5/4)-trihydroxycyclohexane-1,2-dione acylhydrolase (decyclizing): iolD (QUB73_06380).
5-Deoxy-D-glucuronate <=> 2-Deoxy-5-keto-D-gluconic acid (R08503, EC 5.3.1.30). Catalysed by 5-deoxy-glucuronate isomerase: iolB (QUB73_06370).
Menaquinone <=> Menaquinol. Menaquinone + H+ + NADH <=> Menaquinol + NAD+ (R02964, EC 1.6.5.2). Catalysed by NAD(P)H dehydrogenase (quinone): QUB73_10840, QUB73_12440; NAD(P)H dehydrogenase (quinone): QUB73_04265; NAD(P)H dehydrogenase (quinone): QUB73_12305.
4-Hydroxybenzoate <=> 3,4-Dihydroxybenzoate. 4-Hydroxybenzoate + Oxygen + NADPH + H+ <=> 3,4-Dihydroxybenzoate + NADP+ + H2O (R01298, EC 1.14.13.2). Catalysed by p-hydroxybenzoate 3-monooxygenase: pobA (QUB73_00750).
2-Polyprenyl-6-methoxyphenol <=> 2-Polyprenyl-6-methoxy-1,4-benzoquinone. 2-Polyprenyl-6-methoxyphenol + Oxygen <=> 2-Polyprenyl-6-methoxy-1,4-benzoquinone + H2O (R08773, EC 1.14.13.-). Catalysed by 2-octaprenyl-6-methoxyphenol hydroxylase: QUB73_02025, QUB73_15490.
2-Polyprenyl-6-methoxy-1,4-benzoquinone <=> 2-Polyprenyl-3-methyl-6-methoxy-1,4-benzoquinone. 2-Polyprenyl-6-methoxy-1,4-benzoquinone + S-Adenosyl-L-methionine <=> 2-Polyprenyl-3-methyl-6-methoxy-1,4-benzoquinone + S-Adenosyl-L-homocysteine (R08774). Catalysed by demethylmenaquinone methyltransferase / 2-methoxy-6-polyprenyl-1,4-benzoquinol methylase: ubiE.
Links Ubiquinol and Ubiquinone. 2 Ubiquinol + Oxygen + 4 H+ <=> 2 Ubiquinone + 2 H2O + 4 H+ (R11325, EC 7.1.1.7). Catalysed by cytochrome bd ubiquinol oxidase subunit I: QUB73_17340; cytochrome bd ubiquinol oxidase subunit II: cydB (QUB73_17335).
Links Ubiquinol and Ubiquinone. 2 Ubiquinol + Oxygen + 8 H+ <=> 2 Ubiquinone + 2 H2O + 8 H+ (R11335, EC 7.1.1.3). Catalysed by cytochrome o ubiquinol oxidase subunit II: cyoA (QUB73_13025); cytochrome o ubiquinol oxidase subunit I: cyoB (QUB73_13030).
Carboxynorspermidine <=> Norspermidine. Carboxynorspermidine <=> Norspermidine + CO2 (R09082, EC 4.1.1.96). Catalysed by carboxynorspermidine decarboxylase: nspC (QUB73_00050).
meso-2,6-Diaminoheptanedioate <=> UDP-N-acetylmuramoyl-L-alanyl-gamma-D-glutamyl-meso-2,6-diaminopimelate. ATP + UDP-N-acetylmuramoyl-L-alanyl-D-glutamate + meso-2,6-Diaminoheptanedioate <=> ADP + Orthophosphate + UDP-N-acetylmuramoyl-L-alanyl-gamma-D-glutamyl-meso-2,6-diaminopimelate (R02788, EC 6.3.2.13). Catalysed by UDP-N-acetylmuramoyl-L-alanyl-D-glutamate--2,6-diaminopimelate ligase: QUB73_09755.
UDP-N-acetylmuramoyl-L-alanyl-gamma-D-glutamyl-meso-2,6-diaminopimelate <=> UDP-N-acetylmuramoyl-L-alanyl-D-glutamyl-6-carboxy-L-lysyl-D-alanyl-D-alanine. ATP + UDP-N-acetylmuramoyl-L-alanyl-gamma-D-glutamyl-meso-2,6-diaminopimelate + D-Alanyl-D-alanine <=> ADP + Orthophosphate + UDP-N-acetylmuramoyl-L-alanyl-D-glutamyl-6-carboxy-L-lysyl-D-alanyl-D-alanine (R04617, EC 6.3.2.10). Catalysed by UDP-N-acetylmuramoyl-tripeptide--D-alanyl-D-alanine ligase: QUB73_09760.
UDP-N-acetylmuramoyl-L-alanyl-D-glutamyl-6-carboxy-L-lysyl-D-alanyl-D-alanine <=> Undecaprenyl-diphospho-N-acetylmuramoyl-L-alanyl-D-glutamyl-meso-2,6-diaminopimeloyl-D-alanyl-D-alanine. UDP-N-acetylmuramoyl-L-alanyl-D-glutamyl-6-carboxy-L-lysyl-D-alanyl-D-alanine + di-trans,poly-cis-Undecaprenyl phosphate <=> UMP + Undecaprenyl-diphospho-N-acetylmuramoyl-L-alanyl-D-glutamyl-meso-2,6-diaminopimeloyl-D-alanyl-D-alanine (R05630, EC 2.7.8.13). Catalysed by phospho-N-acetylmuramoyl-pentapeptide-transferase: mraY (QUB73_09765).
Undecaprenyl-diphospho-N-acetylmuramoyl-L-alanyl-D-glutamyl-meso-2,6-diaminopimeloyl-D-alanyl-D-alanine <=> Undecaprenyl-diphospho-N-acetylmuramoyl-(N-acetylglucosamine)-L-alanyl-D-glutamyl-meso-2,6-diaminopimeloyl-D-alanyl-D-alanine. Undecaprenyl-diphospho-N-acetylmuramoyl-L-alanyl-D-glutamyl-meso-2,6-diaminopimeloyl-D-alanyl-D-alanine + UDP-N-acetyl-alpha-D-glucosamine <=> Undecaprenyl-diphospho-N-acetylmuramoyl-(N-acetylglucosamine)-L-alanyl-D-glutamyl-meso-2,6-diaminopimeloyl-D-alanyl-D-alanine + UDP (R05032, EC 2.4.1.227). Catalysed by UDP-N-acetylglucosamine--N-acetylmuramyl-(pentapeptide) pyrophosphoryl-undecaprenol N-acetylglucosamine transferase: murG (QUB73_09780).
UDP-glucose <=> D-Glucose 1-phosphate. UDP-glucose + H2O <=> UMP + D-Glucose 1-phosphate (R00287, EC 3.6.1.9). Catalysed by nucleoside triphosphate diphosphatase: mazG.
Sucrose <=> D-Glucose + D-Fructose. Sucrose + H2O <=> D-Fructose + D-Glucose (R00801, EC 3.2.1.20). Catalysed by alpha-glucosidase: QUB73_04855, QUB73_24265.
UDP-glucose <=> Cellulose. UDP-glucose + Cellulose <=> UDP + Cellulose (R02889, EC 2.4.1.12). Catalysed by cellulose synthase (UDP-forming): bcsA (QUB73_07695).
Cellobiose <=> D-Glucose. Cellobiose + H2O <=> 2 D-Glucose (R00306, EC 3.2.1.21). Catalysed by beta-glucosidase: QUB73_09935.
Cellodextrin <=> Cellobiose. Cellodextrin + (n-2) H2O <=> (n-2) D-Glucose + Cellobiose (R02887, EC 3.2.1.21). Catalysed by beta-glucosidase: QUB73_09935.
beta-D-Glucoside <=> D-Glucose. beta-D-Glucoside + H2O <=> D-Glucose + ROH (R03527, EC 3.2.1.21). Catalysed by beta-glucosidase: QUB73_09935.
D-Glucuronolactone <=> D-Glucarate. D-Glucuronolactone + NAD+ + 2 H2O <=> D-Glucarate + NADH + H+ (R02957, EC 1.2.1.3). Catalysed by aldehyde dehydrogenase (NAD+): QUB73_11595, QUB73_19415.
2,5-Dioxopentanoate <=> 2-Oxoglutarate. 2,5-Dioxopentanoate + NAD+ + H2O <=> 2-Oxoglutarate + NADH + H+ (R11768, EC 1.2.1.-). Catalysed by alpha-ketoglutaric semialdehyde dehydrogenase: QUB73_04825, QUB73_30835.
L-Lyxonate <=> 2-Dehydro-3-deoxy-L-arabinonate. L-Lyxonate <=> 2-Dehydro-3-deoxy-L-arabinonate + H2O (R12761, EC 4.2.1.176). Catalysed by L-lyxonate dehydratase: QUB73_11520.
2-Dehydro-3-deoxy-L-arabinonate <=> 2,5-Dioxopentanoate. 2-Dehydro-3-deoxy-L-arabinonate <=> 2,5-Dioxopentanoate + H2O (R02278, EC 4.2.1.43). Catalysed by 2-keto-3-deoxy-L-arabinonate dehydratase: QUB73_11525.
